Phenylalanine, tyrosine and tryptophan biosynthesis in Gardnerella vaginalis
Subsystem of 2702.459 (emmamglass/bacterialvaginosis_interactions), a genome-scale metabolic model of Gardnerella vaginalis. It holds 14 reactions and 11 genes.
The model file names no subsystems; reactions are grouped by the subsystem or pathway that their identifiers have in BiGG, VMH, KEGG or MetaCyc, so a group may be only a fragment of its pathway.
Gene identifiers with a prefix, such as vbr:A6E01_16510, appear to be sequence matches in KEGG and can belong to other species.

1. L-Arogenate hydro-lyase (decarboxylating) (rxn19253_c), EC 4.2.1.51, 4.2.1.91
   Pretyrosine + H+ -> CO2 + L-Phenylalanine + H2O  (cytosol)
   Genes: vbr:A6E01_16510 or bbay:A4V04_08065

2. Dahpsyn-Rxn.N (rxn38069_c), EC 2.5.1.54, 4.1.2.15
   Phosphoenolpyruvate + H2O + D-Erythrose4-phosphate -> DAHP + Phosphate  (cytosol)
   Genes: gva:HMPREF0424_0218

3. 3-Dehydroquinate-Synthase-Rxn.D (rxn32559_c), EC 4.2.3.4
   DAHP -> 5-Dehydroquinate + Phosphate  (cytosol)
   Genes: gva:HMPREF0424_0380

4. 3-DEHYDROQUINATE-DEHYDRATASE-RXN (rxn30580_c), EC 4.2.1.10
   5-Dehydroquinate <-> H2O + 3-Dehydroshikimate  (cytosol)
   Genes: gva:HMPREF0424_0381

5. Shikimate 5-Dehydrogenase (rxn27110_c), EC 1.1.1.25, 1.1.1.282
   NADP + Shikimate <-> 3-Dehydroshikimate + NADPH + H+  (cytosol)
   Genes: gva:HMPREF0424_0911

6. ATP:shikimate 3-phosphotransferase (rxn38710_c), EC 2.7.1.71
   Shikimate + ATP <-> 3-phosphoshikimate + ADP + H+  (cytosol)
   Genes: gva:HMPREF0424_0380

7. 3-Phosphoshikimate 1-Carboxyvinyltransferase (rxn33166_c), EC 2.5.1.19
   Phosphoenolpyruvate + 3-phosphoshikimate -> 5-O--1-Carboxyvinyl-3-phosphoshikimate + Phosphate  (cytosol)
   Genes: gva:HMPREF0424_0622

8. Chorismate Synthase (rxn32460_c), EC 4.2.3.5
   5-O--1-Carboxyvinyl-3-phosphoshikimate -> Phosphate + Chorismate  (cytosol)
   Genes: gva:HMPREF0424_0379

9. Chorismate Mutase (rxn33299_c), EC 5.4.99.5
   Chorismate -> Prephenate  (cytosol)
   Genes: gva:HMPREF0424_0113

10. Prephenate Dehydratase (rxn33346_c), EC 4.2.1.51, 4.2.1.91
   Prephenate + H+ -> Phenylpyruvate + H2O + CO2  (cytosol)
   Genes: vbr:A6E01_16510 or bbay:A4V04_08065

11. Prephenate Dehydrogenase (rxn33078_c), EC 1.3.1.12
   NAD + Prephenate -> p-hydroxyphenylpyruvate + NADH + CO2  (cytosol)
   Genes: gva:HMPREF0424_0483

12. ANPRT (rxn38274_c), EC 2.4.2.18
   Anthranilate + PRPP -> N-5-phosphoribosyl-anthranilate + PPi + H+  (cytosol)
   Genes: daa:AKL17_1428

13. N-(5-Phospho-beta-D-ribosyl)anthranilate ketol-isomerase (rxn02508_c), EC 5.3.1.24
   N-5-phosphoribosyl-anthranilate <-> 1-(2-carboxyphenylamino)-1-deoxyribulose 5-phosphate  (cytosol)

14. 1-(2-Carboxyphenylamino)-1-Deoxy-D-Ribulose-5-Phosphate Carboxy-Lyase(Cyclizing) (rxn02507_c), EC 4.1.1.48
   1-(2-carboxyphenylamino)-1-deoxyribulose 5-phosphate + H+ -> H2O + CO2 + Indoleglycerol phosphate  (cytosol)

Genes: vbr:A6E01_16510, bbay:A4V04_08065, gva:HMPREF0424_0218, gva:HMPREF0424_0380, daa:AKL17_1428, gva:HMPREF0424_0483, gva:HMPREF0424_0622, gva:HMPREF0424_0113, gva:HMPREF0424_0911, gva:HMPREF0424_0379, gva:HMPREF0424_0381